Path2Models BMID000000142141: Butanoate metabolism
Organism: Klebsiella pneumoniae subsp. pneumoniae 1084
22 reactions and 51 genes.
The model assigns no subsystems; reactions are grouped by the KEGG pathway of their KEGG reaction, so a group may be only a fragment of its pathway. Arrows are two-way because the pipeline did not curate directions.

1. Butanoyl-CoA:oxygen 2-oxidoreductase (MNXR54960_i), EC 1.3.3.6, 1.3.8.1, 1.3.8.7, 1.3.99.-, 1.3.99.2, 1.3.99.3
   H(+) + crotonoyl-CoA(4-) + FADH2 <-> H(+) + butanoyl-CoA + FAD  (intracellular)
   Genes: A79E_4055
   KEGG R01175

2. butanal:NAD+ oxidoreductase (CoA-acylating) (MNXR5687_i), EC 1.2.1.10, 1.2.1.57
   H(+) + NADH(2-) + butanoyl-CoA <-> butanal + CoA + NAD(+)  (intracellular)
   Genes: A79E_2038 or A79E_2126
   KEGG R01172

3. (S)-3-Hydroxybutanoyl-CoA:NAD+ oxidoreductase (MNXR2899_i), EC 1.1.1.157, 1.1.1.211, 1.1.1.35
   H(+) + NADH(2-) + acetoacetyl-CoA(4-) <-> (S)-3-hydroxybutanoyl-CoA(4-) + NAD(+)  (intracellular)
   Genes: A79E_1378 or A79E_4847 or A79E_1665 or A79E_2196 or A79E_2763
   KEGG R01975

4. (S)-3-Hydroxybutanoyl-CoA hydro-lyase (MNXR1863_i), EC 4.2.1.-, 4.2.1.116, 4.2.1.17, 4.2.1.55
   H2O + crotonoyl-CoA(4-) <-> (S)-3-hydroxybutanoyl-CoA(4-)  (intracellular)
   Genes: A79E_1378 or A79E_2765 or A79E_4847
   KEGG R03026

5. (S)-3-Hydroxybutanoyl-CoA 3-epimerase (MNXR6494_i), EC 5.1.2.3
   (R)-3-hydroxybutanoyl-CoA(4-) <-> (S)-3-hydroxybutanoyl-CoA(4-)  (intracellular)
   Genes: A79E_1378 or A79E_4847
   KEGG R03276

6. (S)-3-Hydroxybutanoyl-CoA:NADP+ oxidoreductase (MNXR5688_i), EC 1.1.1.157, 1.1.1.35
   H(+) + acetoacetyl-CoA(4-) + NADPH <-> (S)-3-hydroxybutanoyl-CoA(4-) + NADP(+)  (intracellular)
   Genes: A79E_1665 or A79E_2196 or A79E_2763 or A79E_1378 or A79E_4847
   KEGG R01976

7. Succinate-semialdehyde:NADP+ oxidoreductase (MNXR4910_i), EC 1.2.1.16, 1.2.1.79
   2 H(+) + succinate(2-) + NADPH <-> 4-oxobutanoate + H2O + NADP(+)  (intracellular)
   Genes: A79E_3221 or A79E_4034 or A79E_4380
   KEGG R00714

8. Succinate-semialdehyde:NAD+ oxidoreductase (MNXR4909_i), EC 1.2.1.16, 1.2.1.24
   2 H(+) + NADH(2-) + succinate(2-) <-> 4-oxobutanoate + H2O + NAD(+)  (intracellular)
   Genes: A79E_3221 or A79E_4034 or A79E_4380
   KEGG R00713

9. (R)-3-Hydroxybutanoate:NAD+ oxidoreductase (MNXR943_i), EC 1.1.1.30
   (R)-3-hydroxybutanoate + NAD(+) <-> H(+) + NADH(2-) + acetoacetate  (intracellular)
   Genes: A79E_2194
   KEGG R01361

10. succinyl-CoA:acetoacetate CoA-transferase (MNXR3946_i), EC 2.8.3.5
   acetoacetate + succinyl-CoA(5-) <-> acetoacetyl-CoA(4-) + succinate(2-)  (intracellular)
   Genes: A79E_2198 or A79E_2199
   KEGG R00410

11. Acetyl-CoA:acetyl-CoA C-acetyltransferase (MNXR341_i), EC 2.3.1.16, 2.3.1.9
   CoA + acetoacetyl-CoA(4-) <-> 2 acetyl-CoA(4-)  (intracellular)
   Genes: A79E_0838 or A79E_2197 or A79E_2528
   KEGG R00238

12. Acetyl-CoA:formate C-acetyltransferase (MNXR4175_i), EC 1.97.1.4, 2.3.1.54
   CoA + pyruvate <-> acetyl-CoA(4-) + formate  (intracellular)
   Genes: A79E_1946 or A79E_3226 or A79E_3307 or A79E_3383 or A79E_4018 or A79E_4019 or A79E_4020 or A79E_4021 or A79E_4178 or A79E_4179 or A79E_4180
   KEGG R00212

13. pyruvate:ferredoxin 2-oxidoreductase (CoA-acetylating) (MNXR56605_i), EC 1.2.7.-, 1.2.7.1
   H(+) + CO(2) + reduced ferredoxin + acetyl-CoA(4-) <-> CoA + oxidized ferredoxin + pyruvate  (intracellular)
   Genes: A79E_1946 or A79E_3226 or A79E_3307 or A79E_3383 or A79E_4018 or A79E_4019 or A79E_4020 or A79E_4021 or A79E_4178 or A79E_4179 or A79E_4180 or A79E_2785
   KEGG R01196

14. pyruvate:pyruvate acetaldehydetransferase (decarboxylating) (MNXR392_i), EC 2.2.1.6, 4.1.3.18
   H(+) + 2 pyruvate <-> CO(2) + 2-acetyllactate  (intracellular)
   Genes: A79E_0033 or A79E_0034 or A79E_1011 or A79E_2191 or A79E_4218 or A79E_4219 or A79E_4921 or A79E_4922
   KEGG R00006, R00226

15. 2-Acetolactate carboxy-lyase (MNXR391_i), EC 4.1.1.5
   H(+) + 2-acetyllactate <-> CO(2) + (R)-acetoin  (intracellular)
   Genes: A79E_2192
   KEGG R02947, R02948

16. (R,R)-Butane-2,3-diol:NAD+ oxidoreductase (MNXR5668_i), EC 1.1.1.4
   H(+) + NADH(2-) + (R)-acetoin <-> (R,R)-butane-2,3-diol + NAD(+)  (intracellular)
   Genes: A79E_2190
   KEGG R02946

17. (R)-Malate:NAD+ oxidoreductase (decarboxylating) (MNXR3382_i), EC 1.1.1.83
   (R)-malate(2-) + NAD(+) <-> NADH(2-) + CO(2) + pyruvate  (intracellular)
   Genes: A79E_2929 or A79E_3218
   KEGG R00215

18. (R)-Acetoin:NAD+ oxidoreductase (MNXR9072_i), EC 1.1.1.303, 1.1.1.4, 1.1.1.5
   H(+) + NADH(2-) + butane-2,3-dione <-> (R)-acetoin + NAD(+)  (intracellular)
   Genes: A79E_2190
   KEGG R02855

19. Butanoyl-CoA:(acceptor) 2,3-oxidoreductase (MNXR410_i), EC 1.3.1.44, 1.3.8.1, 1.3.99.2
   H(+) + NADH(2-) + crotonoyl-CoA(4-) <-> butanoyl-CoA + NAD(+)  (intracellular)
   Genes: A79E_4055
   KEGG R01171

20. 4-aminobutyrate transaminase (pyruvate dependent) (MNXR22781_i), EC 2.6.1.-, 2.6.1.96
   4-oxobutanoate + L-alanine zwitterion <-> 4-aminobutanoate + pyruvate  (intracellular)
   Genes: A79E_0288
   KEGG R10178

21. 4-aminobutanoate:2-oxoglutarate aminotransferase (MNXR30569_i), EC 2.6.1.19
   4-oxobutanoate + L-glutamate <-> 4-aminobutanoate + 2-oxoglutarate  (intracellular)
   Genes: A79E_0288
   KEGG R01648

22. Succinate:ubiquinone oxidoreductase (MNXR35686_i), EC 1.3.5.1
   succinate(2-) + Ubiquinone <-> Ubiquinol + fumarate(2-)  (intracellular)
   Genes: A79E_3504 or A79E_3505 or A79E_3507 or A79E_3508 or A79E_4639 or A79E_4640 or A79E_4641 or A79E_4642
   KEGG R02164